259.5 (emmamglass/ProbioticsAndWomensHealth): Phenylalanine, tyrosine and tryptophan biosynthesis
Organism: Sphingobacterium thalpophilum
19 reactions and 19 genes.
The model file names no subsystems; reactions are grouped by the subsystem or pathway that their identifiers have in BiGG, VMH, KEGG or MetaCyc, so a group may be only a fragment of its pathway.
Gene identifiers with a prefix, such as stha:NCTC11429_02608, appear to be sequence matches in KEGG and can belong to other species.

reaction | equation | compartment | EC | gene rule | PMID
rxn38710_c: ATP:shikimate 3-phosphotransferase | Shikimate + ATP <-> 3-phosphoshikimate + ADP + H+ | cytosol | 2.7.1.71 | stha:NCTC11429_02608 | -
rxn33166_c: 3-Phosphoshikimate 1-Carboxyvinyltransferase | Phosphoenolpyruvate + 3-phosphoshikimate -> 5-O--1-Carboxyvinyl-3-phosphoshikimate + Phosphate | cytosol | 2.5.1.19 | stha:NCTC11429_00555 or emg:BBD33_02220 | -
rxn32460_c: Chorismate Synthase | 5-O--1-Carboxyvinyl-3-phosphoshikimate -> Phosphate + Chorismate | cytosol | 4.2.3.5 | stha:NCTC11429_00556 | -
rxn38043_c: ANS | Chorismate + L-Glutamine -> Pyruvate + L-Glutamate + H+ + Anthranilate | cytosol | 4.1.3.27 | stha:NCTC11429_01108 or stha:NCTC11429_01110 | -
rxn38274_c: ANPRT | Anthranilate + PRPP -> N-5-phosphoribosyl-anthranilate + PPi + H+ | cytosol | 2.4.2.18 | stha:NCTC11429_00755 or daa:AKL17_1428 | -
rxn28082_c: Pra Isomerase | N-5-phosphoribosyl-anthranilate <-> 1-(2-carboxyphenylamino)-1-deoxyribulose 5-phosphate | cytosol | 5.3.1.24 | stha:NCTC11429_00756 | -
rxn33706_c: 1-(2-Carboxyphenylamino)-1-deoxy-D-ribulose-5-phosphate | H+ + 1-(2-carboxyphenylamino)-1-deoxyribulose 5-phosphate -> H2O + CO2 + Indoleglycerol phosphate | cytosol | 4.1.1.48 | stha:NCTC11429_01111 | -
rxn33281_c: (1S,2R)-1-C-(Indol-3-Yl)Glycerol 3-Phosphate D-Glyceraldehyde-3-Phosphate-Lyase | Indoleglycerol phosphate <-> indol + Glyceraldehyde3-phosphate | cytosol | 4.1.2.8, 4.2.1.20 | stha:NCTC11429_00757 or stha:NCTC11429_00758 | -
rxn30979_c: L-Serine hydro-lyase (adding indoleglycerol-phosphate) | L-Serine + indol -> L-Tryptophan + H2O | cytosol | 4.2.1.122, 4.2.1.20 | stha:NCTC11429_00757 or stha:NCTC11429_00758 | -
rxn32242_c: Chorismate Pyruvate-Lyase (Amino-Accepting; Anthranilate-Forming) | NH3 + Chorismate -> H2O + Pyruvate + H+ + Anthranilate | cytosol | 4.1.3.27 | stha:NCTC11429_01108 or stha:NCTC11429_01110 | -
rxn33299_c: Chorismate Mutase | Chorismate -> Prephenate | cytosol | 5.4.99.5 | stha:NCTC11429_00554 | -
rxn33078_c: Prephenate Dehydrogenase | Prephenate + NAD -> p-hydroxyphenylpyruvate + NADH + CO2 | cytosol | 1.3.1.12 | stha:NCTC11429_05117 | -
rxn33346_c: Prephenate Dehydratase | H+ + Prephenate -> Phenylpyruvate + H2O + CO2 | cytosol | 4.2.1.51, 4.2.1.91 | stha:NCTC11429_00553 | -
rxn37694_c: L-arogenate:2-oxoglutarate aminotransferase | Oxaloacetate + Pretyrosine <-> L-Aspartate + Prephenate | cytosol | 2.6.1.57, 2.6.1.78 | mdv:C5Q96_00430 | -
rxn19253_c: L-Arogenate hydro-lyase (decarboxylating) | Pretyrosine + H+ -> L-Phenylalanine + H2O + CO2 | cytosol | 4.2.1.51, 4.2.1.91 | stha:NCTC11429_00553 | -
rxn27110_c: Shikimate 5-Dehydrogenase | NADP + Shikimate <-> NADPH + H+ + 3-Dehydroshikimate | cytosol | 1.1.1.25, 1.1.1.282 | stha:NCTC11429_01663 | -
rxn30580_c: 3-DEHYDROQUINATE-DEHYDRATASE-RXN | 5-Dehydroquinate <-> 3-Dehydroshikimate + H2O | cytosol | 4.2.1.10 | stha:NCTC11429_04981 | -
rxn30366_c: 2-Deoxy-D-Arabino-Heptulosonate 7-Phosphate Synthetase, Mitochondrial | H2O + Phosphoenolpyruvate + D-Erythrose4-phosphate -> Phosphate + DAHP | cytosol | 2.5.1.54, 4.1.2.15 | - | -
rxn32559_c: 3-Dehydroquinate-Synthase-Rxn.D | DAHP -> 5-Dehydroquinate + Phosphate | cytosol | 4.2.3.4 | stha:NCTC11429_04701 | -